L-rhamnose degradation II in an organism or community that the file does not name
Subsystem of 382_genome (pavan-kumar-s/community_modelling), a genome-scale metabolic model of an organism or community that the file does not name. It holds 3 reactions and 7 genes.

- H2O + NAD + 2-Oxopropanal => 2 H+ + Pyruvate + NADH in the cytosol. Pyruvaldehyde:NAD+ oxidoreductase (EC 1.2.1.22), encoded by NODE_1_16420_17856 or NODE_1_1273578_1275023 or NODE_1_39942_41363 or NODE_1_2304621_2303086 or NODE_1_3634426_3632957 or NODE_1_124058_122715.
- H2O + NAD + L-Lactaldehyde => 2 H+ + NADH + L-Lactate in the cytosol. (S)-lactaldehyde:NAD+ oxidoreductase (EC 1.2.1.21), encoded by NODE_1_16420_17856 or NODE_1_1273578_1275023 or NODE_1_39942_41363 or NODE_1_2304621_2303086 or NODE_1_3634426_3632957 or NODE_1_124058_122715.
- L-Rhamnonate => H2O + 2-Dehydro-3-deoxy-L-rhamnonate in the cytosol. L-Rhamnonate hydro-lyase (EC 4.2.1.90), encoded by NODE_1_910403_909201.